Pathway: Nitrotoluene degradation - Francisella tularensis subsp. holarctica FTT_1
KEGG pathway ftc00633
Organism: Francisella tularensis subsp. holarctica FTT_1 (Prokaryotes > Bacteria > other Gammaproteobacteria > Francisella)
Genes are placed on KEGG's reference pathway by orthology. The organism may not use every step.
Class: Metabolism > Xenobiotics biodegradation and metabolism

## Reactions
- Trinitrotoluene => 4-Hydroxylamino-2,6-dinitrotoluene. Trinitrotoluene + 2 NADPH + 2 H+ <=> 4-Hydroxylamino-2,6-dinitrotoluene + 2 NADP+ + H2O (R08014, EC 1.-.-.-). Catalysed by nitroreductase / dihydropteridine reductase: DA46_503.
- Trinitrotoluene => 4-Hydroxylamino-2,6-dinitrotoluene. Trinitrotoluene + 2 NADH + 2 H+ <=> 4-Hydroxylamino-2,6-dinitrotoluene + 2 NAD+ + H2O (R08017, EC 1.-.-.-). Catalysed by nitroreductase / dihydropteridine reductase: DA46_503.
- Trinitrotoluene => 2-Hydroxylamino-4,6-dinitrotoluene. Trinitrotoluene + 2 NADH + 2 H+ <=> 2-Hydroxylamino-4,6-dinitrotoluene + 2 NAD+ + H2O (R08042, EC 1.-.-.-). Catalysed by nitroreductase / dihydropteridine reductase: DA46_503.
